Organism: Saccharomyces cerevisiae S288C
Source: YMDB

Reactions of these enzymes among the pathway's metabolites
1. DG(10:0/10:0/0:0) + Cytidine triphosphate => PA(10:0/10:0) + hydron + CDP; enzyme: CTP-dependent diacylglycerol kinase 1 (DGK1)
2. PA(10:0/10:0) + water => DG(10:0/10:0/0:0) + phosphate; enzyme: Phosphatidic acid phosphohydrolase 1 (PAH1)
3. DG(10:0/10:0/0:0) + water => hydron + Palmitic acid + MG(24:1(15Z)/0:0/0:0); enzyme: Lipase 3 (TGL3)
4. MG(24:1(15Z)/0:0/0:0) + water => Palmitic acid + hydron + Glycerol; enzyme: Monoglyceride lipase (YJU3)

Proteins
Diacylglycerol O-acyltransferase 1 (DGA1, YOR245C, Q08650); Probable 1-acyl-sn-glycerol-3-phosphate acyltransferase (SLC1, YDL052C, P33333); Glycerol-3-phosphate O-acyltransferase 1 (GPT1, YBL011W, P32784); Glycerol-3-phosphate O-acyltransferase 2 (GPT2, YKR067W, P36148); Lysophospholipid acyltransferase (ALE1, YOR175C, Q08548); CTP-dependent diacylglycerol kinase 1 (DGK1, YOR311C, Q12382); Sterol esterase TGL1 (TGL1, YKL140W, P34163); Lipase 2 (TGL2, YDR058C, P54857); Lipase 3 (TGL3, YMR313C, P40308); Lipase 5 (TGL5, YOR081C, Q12043); Lipase 4 (TGL4, YKR089C, P36165); Monoglyceride lipase (YJU3, YKL094W, P28321); Phosphatidic acid phosphohydrolase 1 (PAH1, YMR165C, P32567); Lysophosphatidic acid:oleoyl-CoA acyltransferase 1 (LOA1, YPR139C, Q06508)

Metabolites
Coenzyme A; CDP; Palmitic acid; Glycerol 3-phosphate; Cytidine triphosphate; Glycerol; cerotic acid; hydron; water; phosphate; PA(16:0/16:1(9Z)); DG(10:0/10:0/0:0); LPA(10:0/0:0); PA(10:0/10:0); TG(10:0/10:0/24:1(15Z)); MG(24:1(15Z)/0:0/0:0)

Pathway: Triacylglycerol metabolism TG(10:0/10:0/24:1(15Z)) (PW007655)